28129.60 (emmamglass/PATHGENN): Fatty Acid Degradation
Organism: Prevotella denticola
5 reactions and 3 genes.
The model file names no subsystems; reactions are grouped by the subsystem or pathway that their identifiers have in BiGG, VMH, KEGG or MetaCyc, so a group may be only a fragment of its pathway.
Gene identifiers with a prefix, such as ctc:CTC_01387, appear to be sequence matches in KEGG and can belong to other species.

1. Butanoyl-CoA:oxygen 2-oxidoreductase, EC 1.3.3.6, 1.3.8.1, 1.3.99.-
   FAD + Butyryl-CoA <=> Crotonyl-CoA + FADH2  (cytosol)
   Genes: ctc:CTC_01387 or lbi:LEPBI_I1259

2. primary_alcohol:NAD+ oxidoreductase, EC 1.1.1.1, 1.1.1.71
   1-Alcohol + NAD <=> RCHO + NADH + H+  (cytosol)
   Genes: lli:uc509_1501

3. Lauroyl-CoA:(acceptor) 2,3-oxidoreductase, EC 1.3.3.6, 1.3.99.-, 1.3.99.13
   (2E)-Dodecenoyl-CoA + FADH2 => Lauroyl-CoA + FAD  (cytosol)
   Genes: lbi:LEPBI_I1259

4. Octanoyl-CoA:oxygen 2-oxidoreductase, EC 1.3.3.6, 1.3.99.-, 1.3.99.13
   (2E)-Octenoyl-CoA + FADH2 => Octanoyl-CoA + FAD  (cytosol)
   Genes: lbi:LEPBI_I1259

5. Decanoyl-CoA:(acceptor) 2,3-oxidoreductase, EC 1.3.3.6, 1.3.99.-, 1.3.99.13
   (2E)-Decenoyl-CoA + FADH2 => Decanoyl-CoA + FAD  (cytosol)
   Genes: lbi:LEPBI_I1259

Genes: ctc:CTC_01387, lbi:LEPBI_I1259, lli:uc509_1501